brassinosteroids inactivation in an organism or community that the file does not name
Subsystem of metaCycRxns (SysBioChalmers/RAVEN), a genome-scale metabolic model of an organism or community that the file does not name. It holds 6 reactions.

- UDP-glucose + Castasterone -> castasterone-23-O-glucoside + H+ + UDP. RXNQT-4398, no gene assigned.
- UDP-glucose + Brassinolide -> brassinolide-23-O-glucoside + H+ + UDP. RXNQT-4397, no gene assigned.
- Castasterone + 3-phosphoadenylylsulfate -> Adenosine 3-5-bisphosphate + castasterone 22-O-sulfate + H+. RXN-10876, no gene assigned. PMID 17039368.
- Brassinolide + 3-phosphoadenylylsulfate -> Adenosine 3-5-bisphosphate + brassinolide 22-O-sulfate + H+. RXN-10875, no gene assigned. PMID 17039368.
- Brassinolide + A(H2) + O2 -> an oxidized electron carrier + 26-Hydroxybrassinolide + H2O. RXN-11541, no gene assigned.
- Castasterone + O2 + Red-NADPH-Hemoprotein-Reductases -> 26-Hydroxycastasterone + Flavin + H2O. RXN-11540, no gene assigned.